# De Novo Triacylglycerol Biosynthesis TG(a-21:0/i-18:0/a-15:0) (PW164545)

Organism: Bos taurus
Category: Metabolic
Propagated by homology from PW039479

## Summary
A triglyceride (TG, triacylglycerol, TAG, or triacylglyceride) is an ester derived from glycerol and three fatty acids. Triglycerides are the main constituents of body fat in humans and other animals, as well as vegetable fat. They are also present in the blood to enable the bidirectional transference of adipose fat and blood glucose from the liver, and are a major component of human skin oils. (Wikipedia) De novo biosynthesis of triglycerides is also known as the phosphatidic acid pathway, and it is mainly associated with the liver and adipose tissue. All membrane-localized enzymes are coloured dark green in the image. First, dihydroxyacetone phosphate (or glycerone phosphate) from glycolysis is used by the cytosolic enzyme glycerol-3-phosphate dehydrogenase [NAD(+)] to synthesize sn-glycerol 3-phosphate. Second, the mitochondrial outer membrane enzyme glycerol-3-phosphate acyltransferase esterifies an acyl-group to the sn-1 position of sn-glycerol 3-phosphate to form 1-acyl-sn-glycerol 3-phosphate (lysophosphatidic acid or LPA). The next three steps are localized to the endoplasmic reticulum membrane. The enzyme 1-acyl-sn-glycerol-3-phosphate acyltransferase converts LPA into phosphatidic acid (1,2-diacyl-sn-glycerol 3-phosphate) by esterifying an acyl-group to the sn-2 position of the glycerol backbone. Next, magnesium-dependent phosphatidate phosphatase catalyzes the conversion of phosphatidic acid into diacylglycerol. Last, the enzyme diacylglycerol O-acyltransferase synthesizes triacylglycerol from diacylglycerol and a fatty acyl-CoA.

## Proteins
Glycerol-3-phosphate dehydrogenase [NAD(+)], cytoplasmic (GPD1, Q5EA88)

## Metabolites
Anteisoheneicosanoyl-CoA; Anteisopentadecanoyl-CoA; Coenzyme A; DG(a-21:0/i-18:0/0:0); Dihydroxyacetone phosphate; Glycerol 3-phosphate; Hydrogen Ion; Isooctadecanoyl-CoA; LysoPA(a-21:0/0:0); NAD; NADH; PA(a-21:0/i-18:0); Phosphate; TG(a-21:0/i-18:0/a-15:0); Water

## Reactions among these elements
1. Dihydroxyacetone phosphate + NADH => Glycerol 3-phosphate + NAD; catalyst: Glycerol-3-phosphate dehydrogenase [NAD(+)], cytoplasmic (GPD1)
2. Anteisoheneicosanoyl-CoA + Glycerol 3-phosphate => Coenzyme A + LysoPA(a-21:0/0:0); catalyst: Glycerol-3-phosphate acyltransferase (GNPAT)
3. LysoPA(a-21:0/0:0) + Isooctadecanoyl-CoA => Coenzyme A + PA(a-21:0/i-18:0); catalyst: 1-Acyl-sn-glycerol-3-phosphate acyltransferase (AGPAT1)
4. PA(a-21:0/i-18:0) + Water => DG(a-21:0/i-18:0/0:0) + Phosphate; catalyst: Phosphatidate phosphatase
5. DG(a-21:0/i-18:0/0:0) + Anteisopentadecanoyl-CoA => TG(a-21:0/i-18:0/a-15:0) + Coenzyme A; catalyst: Diacylglycerol O-acyltransferase